8-amino-7-oxononanoate biosynthesis IV in an organism or community that the file does not name
Subsystem of DF (cumbof/muODE), a genome-scale metabolic model of an organism or community that the file does not name. It holds 58 reactions and 3 genes.

reaction | equation | compartment | EC | gene rule | PMID
Dodecanoyl-[acyl-carrier protein]:malonyl-CoA C-acyltransferase(decarboxylating, oxoacyl- and enoyl-reducing) | H+ + NADH + (2E)-Dodecenoyl-[acp] → NAD + Dodecanoyl-ACP | cytosol | 1.3.1.9 | CP102279_1_1815 or CP102279_1_2617 | -
(3R)-3-Hydroxybutanoyl-[acyl-carrier-protein] hydro-lyase | (R)-3-Hydroxybutanoyl-[acyl-carrier protein] → H2O + But-2-enoyl-[acyl-carrier protein] | cytosol | 4.2.1.59 | - | -
Butyryl-[acyl-carrier protein]:malonyl-CoA C-acyltransferase(decarboxylating, oxoacyl- and enoyl-reducing) | H+ + NADH + But-2-enoyl-[acyl-carrier protein] → NAD + Butyryl-ACP | cytosol | 1.3.1.9 | CP102279_1_1815 or CP102279_1_2617 | -
3-hydroxyacyl-[acyl-carrier-protein] dehydratase (n-C4:0) | (R)-3-Hydroxyacyl-[acyl-carrier protein] ⇌ H2O + But-2-enoyl-[acyl-carrier protein] | cytosol | 4.2.1.59 | - | -
(3R)-3-Hydroxybutanoyl-[acyl-carrier-protein] hydro-lyase | D-3-Hydroxyhexanoyl-[acp] ⇌ H2O + (2E)-Hexenoyl-[acp] | cytosol | 2.3.1.85, 2.3.1.86 | CP102279_1_1815 or CP102279_1_2615 | -
Hexanoyl-[acyl-carrier protein]:malonyl-CoA C-acyltransferase(decarboxylating, oxoacyl- and enoyl-reducing) | H+ + NADH + (2E)-Hexenoyl-[acp] → NAD + Hexanoyl-ACP | cytosol | 1.3.1.9 | CP102279_1_1815 or CP102279_1_2617 | -
(3R)-3-Hydroxypalmitoyl-[acyl-carrier-protein] hydro-lyase | R-3-hydroxypalmitoyl-acyl-carrierprotein- ⇌ H2O + (2E)-Hexadecenoyl-[acp] | cytosol | 2.3.1.85, 2.3.1.86 | CP102279_1_1815 or CP102279_1_2615 | -
Hexadecanoyl-[acyl-carrier protein]:malonyl-CoA C-acyltransferase(decarboxylating, oxoacyl- and enoyl-reducing) | H+ + NADH + (2E)-Hexadecenoyl-[acp] → NAD + hexadecanoyl-acp | cytosol | 1.3.1.9 | CP102279_1_1815 or CP102279_1_2617 | -
trans hexadecenoyl-[acp] reductase | H+ + NADH + (2E)-Hexadecenoyl-[acp] → NAD + Palmitoyl-ACP | cytosol | 1.3.1.9 | CP102279_1_2617 | -
(3R)-3-Hydroxybutanoyl-[acyl-carrier-protein] hydro-lyase | (R)-3-Hydroxyoctanoyl-[acyl-carrier protein] → H2O + (2E)-Octenoyl-[acp] | cytosol | 2.3.1.85, 2.3.1.86 | CP102279_1_1815 or CP102279_1_2615 | -
Octanoyl-[acyl-carrier protein]:malonyl-CoA C-acyltransferase(decarboxylating, oxoacyl- and enoyl-reducing) | H+ + NADH + (2E)-Octenoyl-[acp] → NAD + Octanoyl-ACP | cytosol | 1.3.1.9 | CP102279_1_1815 or CP102279_1_2617 | -
(3R)-3-Hydroxypalmitoyl-[acyl-carrier-protein] hydro-lyase | HMA ⇌ H2O + (2E)-Tetradecenoyl-[acp] | cytosol | 2.3.1.85, 2.3.1.86 | CP102279_1_1815 or CP102279_1_2615 | -
Tetradecanoyl-[acyl-carrier protein]:malonyl-CoA C-acyltransferase(decarboxylating, oxoacyl- and enoyl-reducing) | H+ + NADH + (2E)-Tetradecenoyl-[acp] → NAD + Myristoyl-ACP | cytosol | 1.3.1.9 | CP102279_1_1815 or CP102279_1_2617 | -
(3R)-3-Hydroxypalmitoyl-[acyl-carrier-protein]:NADP+ oxidoreductase | NADP + R-3-hydroxypalmitoyl-acyl-carrierprotein- ⇌ H+ + NADPH + 3-oxohexadecanoyl-acp | cytosol | 1.1.1.100 | CP102279_1_1815 or CP102279_1_2615 | -
(3R)-3-Hydroxyhexanoyl-[acyl-carrier-protein]:NADP+ oxidoreductase | NADP + D-3-Hydroxyhexanoyl-[acp] ⇌ H+ + NADPH + 3-Oxohexanoyl-[acp] | cytosol | 1.1.1.100 | CP102279_1_1815 or CP102279_1_2615 | -
(3R)-3-Hydroxydecanoyl-[acyl-carrier-protein]:NADP+ oxidoreductase | H+ + NADPH + 3-oxodecanoyl-acp → NADP + (R)-3-Hydroxydecanoyl-[acyl-carrier protein] | cytosol | 1.1.1.100 | CP102279_1_1815 or CP102279_1_2615 | -
(3R)-3-Hydroxybutanoyl-[acyl-carrier-protein] hydro-lyase | (R)-3-Hydroxydecanoyl-[acyl-carrier protein] ⇌ H2O + (2E)-Decenoyl-[acp] | cytosol | 2.3.1.85, 2.3.1.86 | CP102279_1_1815 or CP102279_1_2615 | -
Decanoyl-[acyl-carrier protein]:malonyl-CoA C-acyltransferase(decarboxylating, oxoacyl- and enoyl-reducing) | H+ + NADH + (2E)-Decenoyl-[acp] → NAD + Decanoyl-ACP | cytosol | 1.3.1.9 | CP102279_1_1815 or CP102279_1_2617 | -
(3R)-3-Hydroxybutanoyl-[acyl-carrier protein]:NADP+ oxidoreductase | NADP + (R)-3-Hydroxybutanoyl-[acyl-carrier protein] ⇌ H+ + NADPH + Acetoacetyl-ACP | cytosol | 1.1.1.100 | CP102279_1_1815 or CP102279_1_2615 | -
(3R)-3-Hydroxydodecanoyl-[acyl-carrier-protein]:NADP+ oxidoreductase | NADP + D-3-Hydroxydodecanoyl-[acp] ⇌ H+ + NADPH + 3-oxododecanoyl-acp | cytosol | 1.1.1.100 | CP102279_1_1815 or CP102279_1_2615 | -
(3R)-3-Hydroxyoctanoyl-[acyl-carrier-protein]:NADP+ oxidoreductase | NADP + (R)-3-Hydroxyoctanoyl-[acyl-carrier protein] ⇌ H+ + NADPH + 3-oxooctanoyl-acp | cytosol | 1.1.1.100 | CP102279_1_1815 or CP102279_1_2615 | -
(3R)-3-Hydroxytetradecanoyl-[acyl-carrier-protein]:NADP+ oxidoreductase | NADP + HMA ⇌ H+ + NADPH + 3-oxotetradecanoyl-acp | cytosol | 1.1.1.100 | CP102279_1_1815 or CP102279_1_2615 | -
4-methyl-3-oxo-hexanoyl-ACP:NADP+ oxidoreductase | H+ + NADPH + 4-methyl-3-oxo-hexanoyl-ACP ⇌ NADP + 4-methyl-3-hydroxy-hexanoyl-ACP | cytosol | 1.1.1.100 | CP102279_1_2615 | -
6-methyl-3-oxo-octanoyl-ACP:NADP+ oxidoreductase | H+ + NADPH + 6-methyl-3-oxo-octanoyl-ACP ⇌ NADP + 6-methyl-3-hydroxy-octanoyl-ACP | cytosol | 1.1.1.100 | CP102279_1_2615 | -
8-methyl-3-oxo-decanoyl-ACP:NADP+ oxidoreductase | H+ + NADPH + 8-methyl-3-oxo-decanoyl-ACP ⇌ NADP + 8-methyl-3-hydroxy-decanoyl-ACP | cytosol | 1.1.1.100 | CP102279_1_2615 | -
10-methyl-3-oxo-dodecanoyl-ACP:NADP+ oxidoreductase | H+ + NADPH + 10-methyl-3-oxo-dodecanoyl-ACP ⇌ NADP + 10-methyl-3-hydroxy-dodecanoyl-ACP | cytosol | 1.1.1.100 | CP102279_1_2615 | -
12-methyl-3-oxo-tetra-decanoyl-ACP:NADP+ oxidoreductase | H+ + NADPH + 12-methyl-3-oxo-tetra-decanoyl-ACP ⇌ NADP + 12-methyl-3-hydroxy-tetra-decanoyl-ACP | cytosol | 1.1.1.100 | CP102279_1_2615 | -
14-methyl-3-oxo-hexa-decanoyl-ACP:NADP+ oxidoreductase | H+ + NADPH + 14-methyl-3-oxo-hexa-decanoyl-ACP ⇌ NADP + 14-methyl-3-hydroxy-hexa-decanoyl-ACP | cytosol | 1.1.1.100 | CP102279_1_2615 | -
5-methyl-3-oxo-hexanoyl-ACP:NADP+ oxidoreductase | H+ + NADPH + 5-methyl-3-oxo-hexanoyl-ACP ⇌ NADP + 5-methyl-3-hydroxy-hexanoyl-ACP | cytosol | 1.1.1.100 | CP102279_1_2615 | -
7-methyl-3-oxo-octanoyl-ACP:NADP+ oxidoreductase | H+ + NADPH + 7-methyl-3-oxo-octanoyl-ACP ⇌ NADP + 7-methyl-3-hydroxy-octanoyl-ACP | cytosol | 1.1.1.100 | CP102279_1_2615 | -
9-methyl-3-oxo-decanoyl-ACP:NADP+ oxidoreductase | H+ + NADPH + 9-methyl-3-oxo-decanoyl-ACP ⇌ NADP + 9-methyl-3-hydroxy-decanoyl-ACP | cytosol | 1.1.1.100 | CP102279_1_2615 | -
11-methyl-3-oxo-dodecanoyl-ACP:NADP+ oxidoreductase | H+ + NADPH + 11-methyl-3-oxo-dodecanoyl-ACP ⇌ NADP + 11-methyl-3-hydroxy-dodecanoyl-ACP | cytosol | 1.1.1.100 | CP102279_1_2615 | -
13-methyl-3-oxo-tetra-decanoyl-ACP:NADP+ oxidoreductase | H+ + NADPH + 13-methyl-3-oxo-tetra-decanoyl-ACP ⇌ NADP + 13-methyl-3-hydroxy-tetra-decanoyl-ACP | cytosol | 1.1.1.100 | CP102279_1_2615 | -
15-methyl-3-oxo-hexa-decanoyl-ACP:NADP+ oxidoreductase | H+ + NADPH + 15-methyl-3-oxo-hexa-decanoyl-ACP ⇌ NADP + 15-methyl-3-hydroxy-hexa-decanoyl-ACP | cytosol | 1.1.1.100 | CP102279_1_2615 | -
4-methyl-3-oxo-pentanoyl-ACP:NADP+ oxidoreductase | H+ + NADPH + 4-methyl-3-oxo-pentanoyl-ACP ⇌ NADP + 4-methyl-3-hydroxy-pentanoyl-ACP | cytosol | 1.1.1.100 | CP102279_1_2615 | -
6-methyl-3-oxo-heptanoyl-ACP:NADP+ oxidoreductase | H+ + NADPH + 6-methyl-3-oxo-heptanoyl-ACP ⇌ NADP + 6-methyl-3-hydroxy-heptanoyl-ACP | cytosol | 1.1.1.100 | CP102279_1_2615 | -
8-methyl-3-oxo-nonanoyl-ACP:NADP+ oxidoreductase | H+ + NADPH + 8-methyl-3-oxo-nonanoyl-ACP ⇌ NADP + 8-methyl-3-hydroxy-nonanoyl-ACP | cytosol | 1.1.1.100 | CP102279_1_2615 | -
10-methyl-3-oxo-undecanoyl-ACP:NADP+ oxidoreductase | H+ + NADPH + 10-methyl-3-oxo-undecanoyl-ACP ⇌ NADP + 10-methyl-3-hydroxy-undecanoyl-ACP | cytosol | 1.1.1.100 | CP102279_1_2615 | -
12-methyl-3-oxo-tridecanoyl-ACP:NADP+ oxidoreductase | H+ + NADPH + 12-methyl-3-oxo-tridecanoyl-ACP ⇌ NADP + 12-methyl-3-hydroxy-tridecanoyl-ACP | cytosol | 1.1.1.100 | CP102279_1_2615 | -
14-methyl-3-oxo-pentadecanoyl-ACP:NADP+ oxidoreductase | H+ + NADPH + 14-methyl-3-oxo-pentadecanoyl-ACP ⇌ NADP + 14-methyl-3-hydroxy-pentadecanoyl-ACP | cytosol | 1.1.1.100 | CP102279_1_2615 | -
3-Hydroxyoctodecanoyl-ACP:NADP+ oxidoreductase | H+ + NADPH + 3-Oxooctodecanoyl-ACP ⇌ NADP + 3-Hydroxyoctodecanoyl-ACP | cytosol | 1.1.1.100 | CP102279_1_2615 | -
acyl-[acyl-carrier-protein]:NAD+ oxidoreductase | H+ + NADH + trans-2,3-Dehydroacyl-[acyl-carrier protein] → NAD + Acyl-[acyl-carrier protein] | cytosol | 1.3.1.9 | CP102279_1_2617 | -
(3R)-3-Hydroxypalmitoyl-[acyl-carrier protein] hydro-lyase | R-3-hydroxypalmitoyl-acyl-carrierprotein- ⇌ H2O + 2-Hexadecenoyl-[acyl-carrier protein] | cytosol | 4.2.1.59 | - | -
rxn07579 | H+ + NADH + (2E)-Octadecenoyl-[acp] → NAD + Stearoyl-[acyl-carrier protein] | cytosol | 1.3.1.9 | CP102279_1_2617 | -
3-oxoacyl-[acyl-carrier-protein] reductase (n-C12:1) | H+ + NADPH + 3-oxo-cis-dodec-5-enoyl-[acyl-carrier protein] ⇌ NADP + (R)-3-hydroxy-cis-dodec-5-enoyl-[acyl-carrier protein] | cytosol | 1.1.1.100 | CP102279_1_2615 | -
3-hydroxyacyl-[acyl-carrier-protein] dehydratase (n-C12:1) | (R)-3-hydroxy-cis-dodec-5-enoyl-[acyl-carrier protein] → H2O + trans-3-cis-5-dodecenoyl-[acyl-carrier protein] | cytosol | 4.2.1.59 | - | -
enoyl-[acyl-carrier-protein] reductase (NADH) (n-C12:1) | H+ + NADH + trans-3-cis-5-dodecenoyl-[acyl-carrier protein] ⇌ NAD + cis-dodec-5-enoyl-[acyl-carrier protein] | cytosol | 1.3.1.9 | CP102279_1_2617 | -
3-oxoacyl-[acyl-carrier-protein] reductase (n-C14:1) | H+ + NADPH + 3-oxo-cis-myristol-7-eoyl-[acyl-carrier protein] ⇌ NADP + (R)-3-hydroxy-cis-myristol-7-eoyl-[acyl-carrier protein] | cytosol | 1.1.1.100 | CP102279_1_2615 | -
3-hydroxyacyl-[acyl-carrier-protein] dehydratase (n-C14:1) | (R)-3-hydroxy-cis-myristol-7-eoyl-[acyl-carrier protein] → H2O + trans-3-cis-7-myristoleoyl-[acyl-carrier protein] | cytosol | 4.2.1.59 | - | -
enoyl-[acyl-carrier-protein] reductase (NADH) (n-C14:1) | H+ + NADH + trans-3-cis-7-myristoleoyl-[acyl-carrier protein] ⇌ NAD + Tetradecenoyl-ACP | cytosol | 1.3.1.9 | CP102279_1_2617 | -
3-oxoacyl-[acyl-carrier-protein] reductase (n-C16:1) | H+ + NADPH + 3-oxo-cis-palm-9-eoyl-[acyl-carrier protein] ⇌ NADP + (R)-3-hydroxy-cis-palm-9-eoyl-[acyl-carrier protein] | cytosol | 1.1.1.100 | CP102279_1_2615 | -
3-hydroxyacyl-[acyl-carrier-protein] dehydratase (n-C16:1) | (R)-3-hydroxy-cis-palm-9-eoyl-[acyl-carrier protein] → H2O + trans-3-cis-9-palmitoleoyl-[acyl-carrier protein] | cytosol | 4.2.1.59 | - | -
enoyl-[acyl-carrier-protein] reductase (NADH) (n-C16:1) | H+ + NADH + trans-3-cis-9-palmitoleoyl-[acyl-carrier protein] ⇌ NAD + Hexadecenoyl-ACP | cytosol | 1.3.1.9 | CP102279_1_2617 | -
3-oxoacyl-[acyl-carrier-protein] reductase (n-C18:0) | H+ + NADPH + 3-Oxooctadecanoyl-[acyl-carrier protein] ⇌ NADP + R-3-Hydroxyoctadecanoyl-acyl-carrierprotein- | cytosol | 1.1.1.100 | CP102279_1_2615 | -
3-hydroxyacyl-[acyl-carrier-protein] dehydratase (n-C18:0) | R-3-Hydroxyoctadecanoyl-acyl-carrierprotein- → H2O + trans-octadec-2-enoyl-[acyl-carrier protein] | cytosol | 4.2.1.59 | - | -
3-oxoacyl-[acyl-carrier-protein] reductase (n-C18:1) | H+ + NADPH + 3-oxo-cis-vacc-11-enoyl-[acyl-carrier protein] ⇌ NADP + (R)-3-hydroxy-cis-vacc-11-enoyl-[acyl-carrier protein] | cytosol | 1.1.1.100 | CP102279_1_2615 | -
3-hydroxyacyl-[acyl-carrier-protein] dehydratase (n-C18:1) | (R)-3-hydroxy-cis-vacc-11-enoyl-[acyl-carrier protein] → H2O + trans-3-cis-11-vacceoyl-[acyl-carrier protein] | cytosol | 4.2.1.59 | - | -
enoyl-[acyl-carrier-protein] reductase (NADH) (n-C18:1) | H+ + NADH + trans-3-cis-11-vacceoyl-[acyl-carrier protein] ⇌ NAD + Octadecenoyl-ACP | cytosol | 1.3.1.9 | CP102279_1_2617 | -

Genes: CP102279_1_1815, CP102279_1_2617, CP102279_1_2615